iPfu, Genome-scale metabolic model of Pyrococcus furiosus Strain DSM 3638 (zhanglab/GEM-iPfu): "Aromatic amino acid biosynthesis, Phenylalanine, tyrosine and tryptophan biosynthesis"
Organism: an organism or community that the file does not name
17 reactions and 17 genes.

reaction | equation | compartment | EC | gene rule | PMID
R01073: Anthranilate phosphoribosyltransferase (AnPRT) | Diphosphate + N-(5-Phospho-D-ribosyl)anthranilate <=> Anthranilate + 5-Phospho-alpha-D-ribose 1-diphosphate (PRPP) | cytosol | 2.4.2.18 | PF1710 | 28781961
R02412: Archaeal shikimate kinase (SHK Kinase) | ATP + Shikimate (SHK) => ADP + Shikimate 3-phosphate | cytosol | 2.7.1.71 | PF1694 | 11114929, 24602988
R03460: 3-phosphoshikimate 1-carboxyvinyltransferase (EPSP synthase) | Phosphoenolpyruvate (PEP) + Shikimate 3-phosphate <=> Phosphate + 5-Enolpyruvylshikimate 3-phosphate (EPSP) | cytosol | 2.5.1.19 | PF1699 | 24602988
R01714: Chorismate synthase (CS) | 5-Enolpyruvylshikimate 3-phosphate (EPSP) => Phosphate + Chorismate | cytosol | 4.2.3.5 | PF1700 | 24602988
R00985: Anthranilate synthase (AS), Ammonia depedent | Ammonia + Chorismate => H2O + Pyruvate (Pyr) + Anthranilate | cytosol | 4.1.3.27 | PF1709 and PF1708 | 11237738
R00986: Anthranilate synthase (AS), Glutamine depedent | L-Glutamine (Gln-L) + Chorismate => Pyruvate (Pyr) + L-Glutamic acid (Glu-L) + Anthranilate | cytosol | 4.1.3.27 | PF1709 and PF1708 | 11237738
R01715: Monofunctional and thermalstable chorismate mutase (CM) | Chorismate <=> Prephenate | cytosol | 5.4.99.5 | PF1701 | 9665711, 24602988
R01373: Monofunctional and thermalstable prephenate dehydratase (PDT) | Prephenate <=> H2O + CO2 + Phenylpyruvate | cytosol | 4.2.1.51 | PF0291 | 17115705
R02413: Shikimate 5-dehydrogenase (SDH) | NADP + Shikimate (SHK) <=> NADPH + Proton (H+) + 3-Dehydroshikimate | cytosol | 1.1.1.25 | PF1693 | 12906831
R03084: Archaeal 3-dehydroquinate dehydratase (DHQase) | 3-Dehydroquinate (DHQ) <=> H2O + 3-Dehydroshikimate | cytosol | 4.2.1.10 | PF1692 | 18931429, 21603259, 24602988
R03509: Phosphoribosyl anthranilate isomerase (PRAI) | N-(5-Phospho-D-ribosyl)anthranilate <=> 1-(2-Carboxyphenylamino)-1-deoxy-D-ribulose 5-phosphate | cytosol | 5.3.1.24 | PF1707 | 23090397
R03508: Indoleglycerol phosphate synthase (InGPS) | 1-(2-Carboxyphenylamino)-1-deoxy-D-ribulose 5-phosphate <=> H2O + CO2 + Indoleglycerol phosphate (IGP) | cytosol | 4.1.1.48 | PF1711 | 30264228
R02340: Tryptophan synthase alpha subunit (TrpA) | Indoleglycerol phosphate (IGP) <=> Glyceraldehyde 3-phosphate (GAP) + Indole | cytosol | 4.2.1.20 | PF1705 | 11118452, 12435500, 24835339
R01641: sedoheptulose-7-phosphate:D-glyceraldehyde-3-phosphate glycolaldehyde transferase, Transketolase (TK) | Glyceraldehyde 3-phosphate (GAP) + Sedoheptulose 7-phosphate <=> alpha-D-Ribose 5-phosphate (R5P) + D-Xylulose 5-phosphate | cytosol | 2.2.1.1 | PF1689 and PF1688 | 24600042, 12921536, 24602988
R01830_zws: beta-D-Fructose 6-phosphate:D-glyceraldehyde-3-phosphate glycolaldehyde transferase, Transketolase (TK) | D-Fructose 6-phosphate (F6P) + Glyceraldehyde 3-phosphate (GAP) <=> D-Xylulose 5-phosphate + D-Erythrose 4-phosphate (E4P) | cytosol | 2.2.1.1 | PF1689 and PF1688 | 24600042, 12921536, 24602988
R01826: 3-deoxy-D-arabino-heptulosonate 7-phosphate synthase (DAH7PS) | H2O + Phosphoenolpyruvate (PEP) + D-Erythrose 4-phosphate (E4P) => Phosphate + 2-Dehydro-3-deoxy-D-arabino-heptonate 7-phosphate (DAH7P) | cytosol | 2.5.1.54 | PF1690 | 16142893, 24602988
R03083: 3-Dehydroquinate synthase type II (DHQS) | 2-Dehydro-3-deoxy-D-arabino-heptonate 7-phosphate (DAH7P) <=> Phosphate + 3-Dehydroquinate (DHQ) | cytosol | 4.2.3.4 | PF1691 | 21603259, 24602988